One subsystem of AGORA2 Enterococcus durans ERR2230121, a genome-scale metabolic model of Enterococcus durans ERR2230121, version 2.01: 108 reactions and 20 genes.

- 14-methyl-hexa-decanoyl-ACP + CoA <=> acyl carrier protein + fa12coa,Anteiso-C17:0 CoA Anteisoheptadecanoyl-CoA in the cytosol. 14-methyl-hexa-decanoyl-ACP[acyl-carrier-protein] transferase (EC 2.3.1.180), encoded by ERR2230121.contigs.RAST.CDS.2235 or ERR2230121.contigs.RAST.CDS.1447.
- 2-methylbutanoyl-CoA(4-) + acyl carrier protein <=> 2-methylbutanoyl-ACP,2-methylbutyryl-ACP + CoA in the cytosol. 2-methylbutanoyl-CoA[acyl-carrier-protein] transferase (EC 2.3.1.180), encoded by ERR2230121.contigs.RAST.CDS.2235 or ERR2230121.contigs.RAST.CDS.1447.
- 12-methyl-tetra-decanoyl-ACP + CoA <=> acyl carrier protein + fa4coa,Anteiso-C15:0 CoA Anteisopentadecanoyl-CoA in the cytosol. 12-methyl-tetra-decanoyl-ACP[acyl-carrier-protein] transferase (EC 2.3.1.180), encoded by ERR2230121.contigs.RAST.CDS.1447 or ERR2230121.contigs.RAST.CDS.2235.
- acyl carrier protein + isobutyryl-CoA(4-) <=> 2-methylpropionyl-ACP,isobutyryl-ACP + CoA in the cytosol. 2-methylpropionyl-CoA[acyl-carrier-protein] transferase (EC 2.3.1.180), encoded by ERR2230121.contigs.RAST.CDS.2235 or ERR2230121.contigs.RAST.CDS.1447.
- 14-methyl-pentadecanoyl-ACP + CoA <=> acyl carrier protein + fa6coa,Iso-C16:0 CoA Isohexadecanoyl-CoA in the cytosol. 14-methyl-pentadecanoyl-ACP[acyl-carrier-protein] transferase (EC 2.3.1.180), encoded by ERR2230121.contigs.RAST.CDS.2235 or ERR2230121.contigs.RAST.CDS.1447.
- 15-methyl-hexa-decanoyl-ACP + CoA <=> acyl carrier protein + fa11coa, Iso-C17:0 CoA Isoheptadecanoyl-CoA in the cytosol. 15-methyl-hexa-decanoyl-ACP[acyl-carrier-protein] transferase (EC 2.3.1.180), encoded by ERR2230121.contigs.RAST.CDS.1447 or ERR2230121.contigs.RAST.CDS.2235.
- 13-methyl-tetra-decanoyl-ACP + CoA <=> acyl carrier protein + fa3coa,Iso-C15:0 CoA Isopentadecanoyl-CoA in the cytosol. 13-methyl-tetra-decanoyl-ACP[acyl-carrier-protein] transferase (EC 2.3.1.180), encoded by ERR2230121.contigs.RAST.CDS.2235 or ERR2230121.contigs.RAST.CDS.1447.
- 12-methyl-tridecanoyl-ACP + CoA <=> acyl carrier protein + fa1coa,Iso-C14:0 CoA Isotetradecanoyl-CoA in the cytosol. 12-methyl-tridecanoyl-ACP[acyl-carrier-protein] transferase (EC 2.3.1.180), encoded by ERR2230121.contigs.RAST.CDS.1447 or ERR2230121.contigs.RAST.CDS.2235.
- acyl carrier protein + Isovaleryl-CoA <=> 3-methylbutanoyl-ACP,isovaleryl-ACP + CoA in the cytosol. 3-methylbutanoyl-CoA[acyl-carrier-protein] transferase (EC 2.3.1.180), encoded by ERR2230121.contigs.RAST.CDS.1447 or ERR2230121.contigs.RAST.CDS.2235.
- CoA + Palmitoyl-ACP (n-C16:0ACP) <=> acyl carrier protein + Palmitoyl-CoA (n-C16:0CoA) in the cytosol. hexadecanoyl-ACP[acyl-carrier-protein] transferase (EC 2.3.1.180), encoded by ERR2230121.contigs.RAST.CDS.1447 or ERR2230121.contigs.RAST.CDS.2235.
- CoA + Octadecanoyl-ACP (n-C18:0ACP) <=> acyl carrier protein + Stearoyl-CoA (n-C18:0CoA) in the cytosol. stearyl-ACP[acyl-carrier-protein] transferase (EC 2.3.1.180), encoded by ERR2230121.contigs.RAST.CDS.1447 or ERR2230121.contigs.RAST.CDS.2235.
- CoA + Myristoyl-ACP (n-C14:0ACP) <=> acyl carrier protein + Tetradecanoyl-CoA (n-C14:0CoA) in the cytosol. tetradecanoyl-ACP[acyl-carrier-protein] transferase (EC 2.3.1.180), encoded by ERR2230121.contigs.RAST.CDS.2235 or ERR2230121.contigs.RAST.CDS.1447.
- 1-tetradecanoyl-sn-glycerol 3-phosphate + Tetradecanoyl-CoA (n-C14:0CoA) => CoA + 1,2-ditetradecanoyl-sn-glycerol 3-phosphate in the cytosol. myristoyl-1-acylglycerol-3-phosphate O-acyltransferase (EC 2.3.1.51), encoded by ERR2230121.contigs.RAST.CDS.1149.
- CTP + H+ + 1,2-ditetradecanoyl-sn-glycerol 3-phosphate => CDP-1,2-ditetradecanoylglycerol + Diphosphate in the cytosol. CDP-diacylglycerol synthetase (n-C14:0) (EC 2.7.7.41), encoded by ERR2230121.contigs.RAST.CDS.2739.
- CDP-1,2-ditetradecanoylglycerol + Glycerol 3-phosphate => CMP + H+ + Phosphatidylglycerophosphate (ditetradecanoyl, n-C14:0) in the cytosol. Phosphatidylglycerol synthase (n-C14:0) (EC 2.7.8.5), encoded by ERR2230121.contigs.RAST.CDS.948 or ERR2230121.contigs.RAST.CDS.1691.
- 1-octadecanoyl-sn-glycerol 3-phosphate + Stearoyl-CoA (n-C18:0CoA) => CoA + 1,2-dioctadecanoyl-sn-glycerol 3-phosphate in the cytosol. stearoyl-1-acylglycerol-3-phosphate O-acyltransferase (EC 2.3.1.51), encoded by ERR2230121.contigs.RAST.CDS.1149.
- CTP + H+ + 1,2-dioctadecanoyl-sn-glycerol 3-phosphate => CDP-1,2-dioctadecanoylglycerol + Diphosphate in the cytosol. CDP-diacylglycerol synthetase (n-C18:0) (EC 2.7.7.41), encoded by ERR2230121.contigs.RAST.CDS.2739.
- CDP-1,2-dioctadecanoylglycerol + Glycerol 3-phosphate => CMP + H+ + Phosphatidylglycerophosphate (dioctadecanoyl, n-C18:0) in the cytosol. Phosphatidylglycerol synthase (n-C18:0) (EC 2.7.8.5), encoded by ERR2230121.contigs.RAST.CDS.948 or ERR2230121.contigs.RAST.CDS.1691.
- H2O + Phosphatidylglycerophosphate (dioctadecanoyl, n-C18:0) => Phosphatidylglycerol (dioctadecanoyl, n-C18:0) + phosphate in the cytosol. phosphatidylglycerol phosphate phosphatase (n-C18:0) (EC 3.1.3.27), no gene assigned.
- 2 Phosphatidylglycerol (dioctadecanoyl, n-C18:0) <=> cardiolipin (tetraoctadecanoyl, n-C18:0) + Glycerol in the cytosol. stearoyl-cardiolipin synthase (EC 2.7.8.-), encoded by ERR2230121.contigs.RAST.CDS.1295 or ERR2230121.contigs.RAST.CDS.3015.
- 2 Phosphatidylglycerol (ditetradecanoyl, n-C14:0) <=> cardiolipin (tetratetradecanoyl, n-C14:0) + Glycerol in the cytosol. myristoyl-cardiolipin synthase (EC 2.7.8.-), encoded by ERR2230121.contigs.RAST.CDS.1295 or ERR2230121.contigs.RAST.CDS.3015.
- 2 Phosphatidylglycerol (dihexadecanoyl, n-C16:0) <=> cardiolipin (tetrahexadecanoyl, n-C16:0) + Glycerol in the cytosol. palmitoyl-cardiolipin synthase (EC 2.7.8.-), encoded by ERR2230121.contigs.RAST.CDS.1295 or ERR2230121.contigs.RAST.CDS.3015.
- 2 Phosphatidylglycerol (12-methyl-tetradecanoyl, anteiso-C15) <=> cardiolipin (12-methyl-tetradecanoyl, anteiso-C15) + Glycerol in the cytosol. anteisopentadecanoyl-cardiolipin synthase (EC 2.7.8.-), encoded by ERR2230121.contigs.RAST.CDS.1295 or ERR2230121.contigs.RAST.CDS.3015.
- 2 Phosphatidylglycerol (14-methyl-hexadecanoyl, anteiso-C17) <=> cardiolipin (14-methyl-hexadecanoyl, anteiso-C17) + Glycerol in the cytosol. anteisoheptadecanoyl-cardiolipin synthase (EC 2.7.8.-), encoded by ERR2230121.contigs.RAST.CDS.1295 or ERR2230121.contigs.RAST.CDS.3015.
- 2 Phosphatidylglycerol (12-methyltridecanoyl, iso-C14) <=> cardiolipin (12-methyl-tridecanoyl, iso-C14) + Glycerol in the cytosol. isotetradecanoyl-cardiolipin synthase (EC 2.7.8.-), encoded by ERR2230121.contigs.RAST.CDS.3015 or ERR2230121.contigs.RAST.CDS.1295.
- 2 Phosphatidylglycerol (13-methyltetradecanoyl, iso-C15) <=> cardiolipin (13-methyl-tetradecanoyl, iso-C15) + Glycerol in the cytosol. isopentadecanoyl-cardiolipin synthase (EC 2.7.8.-), encoded by ERR2230121.contigs.RAST.CDS.3015 or ERR2230121.contigs.RAST.CDS.1295.
- 2 Phosphatidylglycerol (14-methylpentadecanoyl, iso-C16) <=> cardiolipin (14-methyl-pentadecanoyl, iso-C16) + Glycerol in the cytosol. isohexadecanoyl-cardiolipin synthase (EC 2.7.8.-), encoded by ERR2230121.contigs.RAST.CDS.1295 or ERR2230121.contigs.RAST.CDS.3015.
- 2 Phosphatidylglycerol (15-methyl-hexadecanoyl, iso-C17) <=> cardiolipin (15-methyl-hexadecanoyl, iso-C17) + Glycerol in the cytosol. isoheptadecanoyl-cardiolipin synthase (EC 2.7.8.-), encoded by ERR2230121.contigs.RAST.CDS.3015 or ERR2230121.contigs.RAST.CDS.1295.
- Glycerol + NAD+ => glycerone + H+ + NADH in the cytosol. Glycerol dehydrogenase (EC 1.1.1.6), encoded by ERR2230121.contigs.RAST.CDS.3093 or ERR2230121.contigs.RAST.CDS.3092.
- ATP + Glycerol => ADP + Glycerol 3-phosphate + H+ in the cytosol. Glycerol Kinase (EC 2.7.1.30), encoded by ERR2230121.contigs.RAST.CDS.943.
- Dodecanoyl-ACP (n-C12:0ACP) + Glycerol 3-phosphate => 1-acyl-sn-glycerol 3-phosphate(2-) + acyl carrier protein in the cytosol. glycerol-3-phosphate acyltransferase (C12:0) (EC 2.3.1.15), encoded by ERR2230121.contigs.RAST.CDS.556 and ERR2230121.contigs.RAST.CDS.2482.
- 1-acyl-sn-glycerol 3-phosphate(2-) + Dodecanoyl-ACP (n-C12:0ACP) => acyl carrier protein + 1,2-didodecanoyl-sn-glycerol 3-phosphate in the cytosol. 1-tetradecanoyl-sn-glycerol 3-phosphate O-acyltransferase (n-C12:0) (EC 2.3.1.51), encoded by ERR2230121.contigs.RAST.CDS.1149.
- CTP + H+ + 1,2-didodecanoyl-sn-glycerol 3-phosphate => CDP-1,2-didodecanoylglycerol + Diphosphate in the cytosol. CDP-diacylglycerol synthetase (n-C12:0) (EC 2.7.7.41), encoded by ERR2230121.contigs.RAST.CDS.2739.
- CDP-1,2-didodecanoylglycerol + Glycerol 3-phosphate => CMP + H+ + Phosphatidylglycerophosphate (didodecanoyl, n-C12:0) in the cytosol. Phosphatidylglycerol synthase (n-C12:0) (EC 2.7.8.5), encoded by ERR2230121.contigs.RAST.CDS.948 or ERR2230121.contigs.RAST.CDS.1691.
- Glycerol 3-phosphate + Myristoyl-ACP (n-C14:0ACP) => 1-tetradecanoyl-sn-glycerol 3-phosphate + acyl carrier protein in the cytosol. glycerol-3-phosphate acyltransferase (C14:0) (EC 2.3.1.15), encoded by ERR2230121.contigs.RAST.CDS.2482 and ERR2230121.contigs.RAST.CDS.556.
- 1-tetradecanoyl-sn-glycerol 3-phosphate + Myristoyl-ACP (n-C14:0ACP) => acyl carrier protein + 1,2-ditetradecanoyl-sn-glycerol 3-phosphate in the cytosol. 1-tetradecanoyl-sn-glycerol 3-phosphate O-acyltransferase (n-C14:0) (EC 2.3.1.51), encoded by ERR2230121.contigs.RAST.CDS.1149.
- Glycerol 3-phosphate + cis-tetradec-7-enoyl-[acyl-carrier protein] (n-C14:1) => 1-tetradec-7-enoyl-sn-glycerol 3-phosphate + acyl carrier protein in the cytosol. glycerol-3-phosphate acyltransferase (C14:1) (EC 2.3.1.15), encoded by ERR2230121.contigs.RAST.CDS.2482 and ERR2230121.contigs.RAST.CDS.556.
- 1-tetradec-7-enoyl-sn-glycerol 3-phosphate + cis-tetradec-7-enoyl-[acyl-carrier protein] (n-C14:1) => acyl carrier protein + 1,2-ditetradec-7-enoyl-sn-glycerol 3-phosphate in the cytosol. 1-tetradec-7-enoyl-sn-glycerol 3-phosphate O-acyltransferase (n-C14:1) (EC 2.3.1.51), encoded by ERR2230121.contigs.RAST.CDS.1149.
- CTP + H+ + 1,2-ditetradec-7-enoyl-sn-glycerol 3-phosphate => CDP-1,2-ditetradec-7-enoylglycerol + Diphosphate in the cytosol. CDP-diacylglycerol synthetase (n-C14:1) (EC 2.7.7.41), encoded by ERR2230121.contigs.RAST.CDS.2739.
- CDP-1,2-ditetradec-7-enoylglycerol + Glycerol 3-phosphate => CMP + H+ + Phosphatidylglycerophosphate (ditetradec-7-enoyl, n-C14:1) in the cytosol. Phosphatidylglycerol synthase (n-C14:1) (EC 2.7.8.5), encoded by ERR2230121.contigs.RAST.CDS.1691 or ERR2230121.contigs.RAST.CDS.948.
- Glycerol 3-phosphate + Palmitoyl-ACP (n-C16:0ACP) => 1-hexadecanoyl-sn-glycerol 3-phosphate + acyl carrier protein in the cytosol. glycerol-3-phosphate acyltransferase (C16:0) (EC 2.3.1.15), encoded by ERR2230121.contigs.RAST.CDS.2482 and ERR2230121.contigs.RAST.CDS.556.
- 1-hexadecanoyl-sn-glycerol 3-phosphate + Palmitoyl-CoA (n-C16:0CoA) => CoA + 1,2-dihexadecanoyl-sn-glycerol 3-phosphate in the cytosol. palmitoyl-1-acylglycerol-3-phosphate O-acyltransferase (EC 2.3.1.51), encoded by ERR2230121.contigs.RAST.CDS.1149.
- CTP + H+ + 1,2-dihexadecanoyl-sn-glycerol 3-phosphate => CDP-1,2-dihexadecanoylglycerol + Diphosphate in the cytosol. CDP-diacylglycerol synthetase (n-C16:0) (EC 2.7.7.41), encoded by ERR2230121.contigs.RAST.CDS.2739.
- CDP-1,2-dihexadecanoylglycerol + Glycerol 3-phosphate => CMP + H+ + Phosphatidylglycerophosphate (dihexadecanoyl, n-C16:0) in the cytosol. Phosphatidylglycerol synthase (n-C16:0) (EC 2.7.8.5), encoded by ERR2230121.contigs.RAST.CDS.948 or ERR2230121.contigs.RAST.CDS.1691.
- 1-hexadecanoyl-sn-glycerol 3-phosphate + Palmitoyl-ACP (n-C16:0ACP) => acyl carrier protein + 1,2-dihexadecanoyl-sn-glycerol 3-phosphate in the cytosol. 1-hexadecanoyl-sn-glycerol 3-phosphate O-acyltransferase (n-C16:0) (EC 2.3.1.51), encoded by ERR2230121.contigs.RAST.CDS.1149.
- Glycerol 3-phosphate + cis-hexadec-9-enoyl-[acyl-carrier protein] (n-C16:1) => 1-hexadec-9-enoyl-sn-glycerol 3-phosphate + acyl carrier protein in the cytosol. glycerol-3-phosphate acyltransferase (C16:1) (EC 2.3.1.15), encoded by ERR2230121.contigs.RAST.CDS.556 and ERR2230121.contigs.RAST.CDS.2482.
- 1-hexadec-9-enoyl-sn-glycerol 3-phosphate + cis-hexadec-9-enoyl-[acyl-carrier protein] (n-C16:1) => acyl carrier protein + 1,2-dihexadec-9-enoyl-sn-glycerol 3-phosphate in the cytosol. 1-hexadec-7-enoyl-sn-glycerol 3-phosphate O-acyltransferase (n-C16:1) (EC 2.3.1.51), encoded by ERR2230121.contigs.RAST.CDS.1149.
- CTP + H+ + 1,2-dihexadec-9-enoyl-sn-glycerol 3-phosphate => CDP-1,2-dihexadec-9-enoylglycerol + Diphosphate in the cytosol. CDP-diacylglycerol synthetase (n-C16:1) (EC 2.7.7.41), encoded by ERR2230121.contigs.RAST.CDS.2739.
- CDP-1,2-dihexadec-9-enoylglycerol + Glycerol 3-phosphate => CMP + H+ + Phosphatidylglycerophosphate (dihexadec-9-enoyl, n-C16:1) in the cytosol. Phosphatidylglycerol synthase (n-C16:1) (EC 2.7.8.5), encoded by ERR2230121.contigs.RAST.CDS.948 or ERR2230121.contigs.RAST.CDS.1691.
- Glycerol 3-phosphate + Octadecanoyl-ACP (n-C18:0ACP) => 1-octadecanoyl-sn-glycerol 3-phosphate + acyl carrier protein in the cytosol. glycerol-3-phosphate acyltransferase (C18:0) (EC 2.3.1.15), encoded by ERR2230121.contigs.RAST.CDS.556 and ERR2230121.contigs.RAST.CDS.2482.
- 1-octadecanoyl-sn-glycerol 3-phosphate + Octadecanoyl-ACP (n-C18:0ACP) => acyl carrier protein + 1,2-dioctadecanoyl-sn-glycerol 3-phosphate in the cytosol. 1-octadecanoyl-sn-glycerol 3-phosphate O-acyltransferase (n-C18:0) (EC 2.3.1.51), encoded by ERR2230121.contigs.RAST.CDS.1149.
- Glycerol 3-phosphate + cis-octadec-11-enoyl-[acyl-carrier protein] (n-C18:1) => 1-octadec-11-enoyl-sn-glycerol 3-phosphate + acyl carrier protein in the cytosol. glycerol-3-phosphate acyltransferase (C18:1) (EC 2.3.1.15), encoded by ERR2230121.contigs.RAST.CDS.556 and ERR2230121.contigs.RAST.CDS.2482.
- 1-octadec-11-enoyl-sn-glycerol 3-phosphate + cis-octadec-11-enoyl-[acyl-carrier protein] (n-C18:1) => acyl carrier protein + 1,2-dioctadec-11-enoyl-sn-glycerol 3-phosphate in the cytosol. 1-octadec-7-enoyl-sn-glycerol 3-phosphate O-acyltransferase (n-C18:1) (EC 2.3.1.51), encoded by ERR2230121.contigs.RAST.CDS.1149.
- CTP + H+ + 1,2-dioctadec-11-enoyl-sn-glycerol 3-phosphate => CDP-1,2-dioctadec-11-enoylglycerol + Diphosphate in the cytosol. CDP-diacylglycerol synthetase (n-C18:1) (EC 2.7.7.41), encoded by ERR2230121.contigs.RAST.CDS.2739.
- CDP-1,2-dioctadec-11-enoylglycerol + Glycerol 3-phosphate => CMP + H+ + Phosphatidylglycerophosphate (dioctadec-11-enoyl, n-C18:1) in the cytosol. Phosphatidylglycerol synthase (n-C18:1) (EC 2.7.8.5), encoded by ERR2230121.contigs.RAST.CDS.948 or ERR2230121.contigs.RAST.CDS.1691.
- fa4coa,Anteiso-C15:0 CoA Anteisopentadecanoyl-CoA + Glycerol 3-phosphate + H+ => 1-anteisopentadecanoyl-sn-glycerol 3-phosphate (12-methyl-tetradecanoyl, anteiso-C15) + CoA in the cytosol. anteisopentadecanoyl-glycerol-3-phosphate O-acyltransferase (EC 2.3.1.15), encoded by ERR2230121.contigs.RAST.CDS.2482 and ERR2230121.contigs.RAST.CDS.556.
- 1-anteisopentadecanoyl-sn-glycerol 3-phosphate (12-methyl-tetradecanoyl, anteiso-C15) + fa4coa,Anteiso-C15:0 CoA Anteisopentadecanoyl-CoA => CoA + H+ + 1,2-dianteisopentadecanoyl-sn-glycerol 3-phosphate (12-methyl-tetradecanoyl, anteiso-C15) in the cytosol. anteisopentadecanoyl-1-acylglycerol-3-phosphate O-acyltransferase (EC 2.3.1.51), encoded by ERR2230121.contigs.RAST.CDS.1149.
- CTP + H+ + 1,2-dianteisopentadecanoyl-sn-glycerol 3-phosphate (12-methyl-tetradecanoyl, anteiso-C15) => CDP-1,2-dianteisopentadecanoylglycerol (12-methyl-tetradecanoyl, anteiso-C15) + Diphosphate in the cytosol. anteisopentadecanoyl-phosphatidate cytidylyltransferase (EC 2.7.7.41), encoded by ERR2230121.contigs.RAST.CDS.2739.
- CDP-1,2-dianteisopentadecanoylglycerol (12-methyl-tetradecanoyl, anteiso-C15) + Glycerol 3-phosphate => CMP + H+ + Phosphatidylglycerophosphate (12-methyl-tetradecanoyl, anteiso-C15) in the cytosol. anteisopentadecanoyl-CDPdiacylglycerolsn-glycerol-3-phosphate 3-phosphatidyltransferase (EC 2.7.8.5), encoded by ERR2230121.contigs.RAST.CDS.1691 or ERR2230121.contigs.RAST.CDS.948.
- fa12coa,Anteiso-C17:0 CoA Anteisoheptadecanoyl-CoA + Glycerol 3-phosphate => 1-anteisoheptadecanoyl-sn-glycerol 3-phosphate (14-methyl-hexadecanoyl, anteiso-C17) + CoA in the cytosol. anteisoheptadecanoyl-glycerol-3-phosphate O-acyltransferase (EC 2.3.1.15), encoded by ERR2230121.contigs.RAST.CDS.2482 and ERR2230121.contigs.RAST.CDS.556.
- 1-anteisoheptadecanoyl-sn-glycerol 3-phosphate (14-methyl-hexadecanoyl, anteiso-C17) + fa12coa,Anteiso-C17:0 CoA Anteisoheptadecanoyl-CoA => CoA + 1,2-dianteisoheptadecanoyl-sn-glycerol 3-phosphate (14-methyl-hexadecanoyl, anteiso-C17) in the cytosol. anteisoheptadecanoyl-1-acylglycerol-3-phosphate O-acyltransferase (EC 2.3.1.51), encoded by ERR2230121.contigs.RAST.CDS.1149.
- CTP + H+ + 1,2-dianteisoheptadecanoyl-sn-glycerol 3-phosphate (14-methyl-hexadecanoyl, anteiso-C17) => CDP-1,2-dianteisoheptadecanoylglycerol (14-methyl-hexadecanoyl, anteiso-C17) + Diphosphate in the cytosol. anteisoheptadecanoyl-phosphatidate cytidylyltransferase (EC 2.7.7.41), encoded by ERR2230121.contigs.RAST.CDS.2739.
- CDP-1,2-dianteisoheptadecanoylglycerol (14-methyl-hexadecanoyl, anteiso-C17) + Glycerol 3-phosphate => CMP + H+ + Phosphatidylglycerophosphate (14-methyl-hexadecanoyl, anteiso-C17) in the cytosol. anteisoheptadecanoyl-CDPdiacylglycerolsn-glycerol-3-phosphate 3-phosphatidyltransferase (EC 2.7.8.5), encoded by ERR2230121.contigs.RAST.CDS.948 or ERR2230121.contigs.RAST.CDS.1691.
- H2O + Phosphatidylglycerophosphate (14-methyl-hexadecanoyl, anteiso-C17) => Phosphatidylglycerol (14-methyl-hexadecanoyl, anteiso-C17) + phosphate in the cytosol. anteisoheptadecanoyl-Phosphatidylglycerophosphate phosphohydrolase (EC 3.1.3.27), no gene assigned.
- CDP-1,2-dianteisoheptadecanoylglycerol (14-methyl-hexadecanoyl, anteiso-C17) + L-serine => CMP + H+ + Phosphatidylserine (14-methyl-hexadecanoyl, anteiso-C17) in the cytosol. anteisoheptadecanoyl-CDPdiacylglycerol-serine O-phosphatidyltransferase (EC 2.7.8.8), no gene assigned.
- H+ + Phosphatidylserine (14-methyl-hexadecanoyl, anteiso-C17) => CO2 + Phosphatidylethanolamine (14-methyl-hexadecanoyl, anteiso-C17) in the cytosol. anteisoheptadecanoyl-phosphatidylserine decarboxylase (EC 4.1.1.65), no gene assigned.
- Glycerol 3-phosphate + H+ + fa1coa,Iso-C14:0 CoA Isotetradecanoyl-CoA => 1-isotetradecanoyl-sn-glycerol 3-phosphate (12-methyl-tridecanoyl, iso-C14) + CoA in the cytosol. isotetradecanoyl-glycerol-3-phosphate O-acyltransferase (EC 2.3.1.15), encoded by ERR2230121.contigs.RAST.CDS.2482 and ERR2230121.contigs.RAST.CDS.556.
- 1-isotetradecanoyl-sn-glycerol 3-phosphate (12-methyl-tridecanoyl, iso-C14) + fa1coa,Iso-C14:0 CoA Isotetradecanoyl-CoA => CoA + H+ + 1,2-diisotetradecanoyl-sn-glycerol 3-phosphate (12-methyl-tridecanoyl, iso-C14) in the cytosol. isotetradecanoyl-1-acylglycerol-3-phosphate O-acyltransferase (EC 2.3.1.51), encoded by ERR2230121.contigs.RAST.CDS.1149.
- CTP + H+ + 1,2-diisotetradecanoyl-sn-glycerol 3-phosphate (12-methyl-tridecanoyl, iso-C14) => CDP-1,2-diisotetradecanoylglycerol (12-methyl-tridecanoyl, iso-C14) + Diphosphate in the cytosol. isotetradecanoyl-phosphatidate cytidylyltransferase (EC 2.7.7.41), encoded by ERR2230121.contigs.RAST.CDS.2739.
- CDP-1,2-diisotetradecanoylglycerol (12-methyl-tridecanoyl, iso-C14) + Glycerol 3-phosphate => CMP + H+ + Phosphatidylglycerophosphate (12-methyltridecanoyl, iso-C14) in the cytosol. isotetradecanoyl-CDPdiacylglycerolsn-glycerol-3-phosphate 3-phosphatidyltransferase (EC 2.7.8.5), encoded by ERR2230121.contigs.RAST.CDS.1691 or ERR2230121.contigs.RAST.CDS.948.
- Glycerol 3-phosphate + H+ + fa3coa,Iso-C15:0 CoA Isopentadecanoyl-CoA => 1-isopentadecanoyl-sn-glycerol 3-phosphate (13-methyl-tetradecanoyl, iso-C15) + CoA in the cytosol. isopentadecanoyl-glycerol-3-phosphate O-acyltransferase (EC 2.3.1.15), encoded by ERR2230121.contigs.RAST.CDS.2482 and ERR2230121.contigs.RAST.CDS.556.
- 1-isopentadecanoyl-sn-glycerol 3-phosphate (13-methyl-tetradecanoyl, iso-C15) + fa3coa,Iso-C15:0 CoA Isopentadecanoyl-CoA => CoA + H+ + 1,2-diisopentadecanoyl-sn-glycerol 3-phosphate (13-methyl-tetradecanoyl, iso-C15) in the cytosol. isopentadecanoyl-1-acylglycerol-3-phosphate O-acyltransferase (EC 2.3.1.51), encoded by ERR2230121.contigs.RAST.CDS.1149.
- CTP + H+ + 1,2-diisopentadecanoyl-sn-glycerol 3-phosphate (13-methyl-tetradecanoyl, iso-C15) => CDP-1,2-diisopentadecanoylglycerol (13-methyl-tetradecanoyl, iso-C15) + Diphosphate in the cytosol. isopentadecanoyl-phosphatidate cytidylyltransferase (EC 2.7.7.41), encoded by ERR2230121.contigs.RAST.CDS.2739.
- CDP-1,2-diisopentadecanoylglycerol (13-methyl-tetradecanoyl, iso-C15) + Glycerol 3-phosphate => CMP + H+ + Phosphatidylglycerophosphate (13-methyltetradecanoyl, iso-C15) in the cytosol. isopentadecanoyl-CDPdiacylglycerolsn-glycerol-3-phosphate 3-phosphatidyltransferase (EC 2.7.8.5), encoded by ERR2230121.contigs.RAST.CDS.948 or ERR2230121.contigs.RAST.CDS.1691.
- Glycerol 3-phosphate + H+ + fa6coa,Iso-C16:0 CoA Isohexadecanoyl-CoA => 1-isohexadecanoyl-sn-glycerol 3-phosphate (14-methyl-pentadecanoyl, iso-C16) + CoA in the cytosol. isohexadecanoyl-glycerol-3-phosphate O-acyltransferase (EC 2.3.1.15), encoded by ERR2230121.contigs.RAST.CDS.2482 and ERR2230121.contigs.RAST.CDS.556.
- 1-isohexadecanoyl-sn-glycerol 3-phosphate (14-methyl-pentadecanoyl, iso-C16) + fa6coa,Iso-C16:0 CoA Isohexadecanoyl-CoA => CoA + H+ + 1,2-diisohexadecanoyl-sn-glycerol 3-phosphate (14-methyl-pentadecanoyl, iso-C16) in the cytosol. isohexadecanoyl-1-acylglycerol-3-phosphate O-acyltransferase (EC 2.3.1.51), encoded by ERR2230121.contigs.RAST.CDS.1149.
- CTP + H+ + 1,2-diisohexadecanoyl-sn-glycerol 3-phosphate (14-methyl-pentadecanoyl, iso-C16) => CDP-1,2-diisohexadecanoylglycerol (14-methyl-pentadecanoyl, iso-C16) + Diphosphate in the cytosol. isohexadecanoyl-phosphatidate cytidylyltransferase (EC 2.7.7.41), encoded by ERR2230121.contigs.RAST.CDS.2739.
- CDP-1,2-diisohexadecanoylglycerol (14-methyl-pentadecanoyl, iso-C16) + Glycerol 3-phosphate => CMP + H+ + Phosphatidylglycerophosphate (14-methylpentadecanoyl, iso-C16) in the cytosol. isohexadecanoyl-CDPdiacylglycerolsn-glycerol-3-phosphate 3-phosphatidyltransferase (EC 2.7.8.5), encoded by ERR2230121.contigs.RAST.CDS.948 or ERR2230121.contigs.RAST.CDS.1691.
- Glycerol 3-phosphate + fa11coa, Iso-C17:0 CoA Isoheptadecanoyl-CoA => 1-isoheptadecanoyl-sn-glycerol 3-phosphate (15-methyl-hexadecanoyl, iso-C17) + CoA in the cytosol. isoheptadecanoyl-glycerol-3-phosphate O-acyltransferase (EC 2.3.1.15), encoded by ERR2230121.contigs.RAST.CDS.2482 and ERR2230121.contigs.RAST.CDS.556.
- 1-isoheptadecanoyl-sn-glycerol 3-phosphate (15-methyl-hexadecanoyl, iso-C17) + fa11coa, Iso-C17:0 CoA Isoheptadecanoyl-CoA => CoA + 1,2-diisoheptadecanoyl-sn-glycerol 3-phosphate (15-methyl-hexadecanoyl, iso-C17) in the cytosol. isoheptadecanoyl-1-acylglycerol-3-phosphate O-acyltransferase (EC 2.3.1.51), encoded by ERR2230121.contigs.RAST.CDS.1149.
- CTP + H+ + 1,2-diisoheptadecanoyl-sn-glycerol 3-phosphate (15-methyl-hexadecanoyl, iso-C17) => CDP-1,2-diisoheptadecanoylglycerol (15-methyl-hexadecanoyl, iso-C17) + Diphosphate in the cytosol. isoheptadecanoyl-phosphatidate cytidylyltransferase (EC 2.7.7.41), encoded by ERR2230121.contigs.RAST.CDS.2739.
- CDP-1,2-diisoheptadecanoylglycerol (15-methyl-hexadecanoyl, iso-C17) + Glycerol 3-phosphate => CMP + H+ + Phosphatidylglycerophosphate (15-methyl-hexadecanoyl, iso-C17) in the cytosol. isoheptadecanoyl-CDPdiacylglycerolsn-glycerol-3-phosphate 3-phosphatidyltransferase (EC 2.7.8.5), encoded by ERR2230121.contigs.RAST.CDS.948 or ERR2230121.contigs.RAST.CDS.1691.
- H2O + Phosphatidylglycerophosphate (15-methyl-hexadecanoyl, iso-C17) => Phosphatidylglycerol (15-methyl-hexadecanoyl, iso-C17) + phosphate in the cytosol. isoheptadecanoyl-Phosphatidylglycerophosphate phosphohydrolase (EC 3.1.3.27), no gene assigned.
- CDP-1,2-diisoheptadecanoylglycerol (15-methyl-hexadecanoyl, iso-C17) + L-serine => CMP + H+ + Phosphatidylserine (15-methyl-hexadecanoyl, iso-C17) in the cytosol. isoheptadecanoyl-CDPdiacylglycerol-serine O-phosphatidyltransferase (EC 2.7.8.8), no gene assigned.
- H+ + Phosphatidylserine (15-methyl-hexadecanoyl, iso-C17) => CO2 + Phosphatidylethanolamine (15-methyl-hexadecanoyl, iso-C17) in the cytosol. isoheptadecanoyl-phosphatidylserine decarboxylase (EC 4.1.1.65), no gene assigned.
- CTP + Glycerol 3-phosphate + H+ => CDPglycerol + Diphosphate in the cytosol. glycerol-3-phosphate cytidylyltransferase (EC 2.7.7.39), no gene assigned.
- Glycerol 3-phosphate + NAD+ <=> Dihydroxyacetone phosphate + H+ + NADH in the cytosol. Glycerol-3-Phosphate Dehydrogenase (NAD) (EC 1.1.1.94), encoded by ERR2230121.contigs.RAST.CDS.3027 or ERR2230121.contigs.RAST.CDS.2156.
- Glycerol 3-phosphate + NADP+ => Dihydroxyacetone phosphate + H+ + NADPH in the cytosol. glycerol-3-phosphate dehydrogenase (NADP) (EC 1.1.1.94), encoded by ERR2230121.contigs.RAST.CDS.2156 or ERR2230121.contigs.RAST.CDS.3027.
- Glycerol 3-phosphate + O2 => Dihydroxyacetone phosphate + Hydrogen peroxide in the cytosol. glycerol 3 phosphate oxidase (EC 1.1.3.21), encoded by ERR2230121.contigs.RAST.CDS.944.
- CDP-1,2-dioctadecanoylglycerol + L-serine => CMP + H+ + phosphatidylserine (dioctadecanoyl, n-C18:0) in the cytosol. Phosphatidylserine syntase (n-C18:0) (EC 2.7.8.8), no gene assigned.
- H+ + phosphatidylserine (dioctadecanoyl, n-C18:0) => CO2 + phosphatidylethanolamine (dioctadecanoyl, n-C18:0) in the cytosol. Phosphatidylserine decarboxylase (n-C18:0) (EC 4.1.1.65), no gene assigned.
- Acetyl-CoA + H2O + 2,3,4,5-Tetrahydrodipicolinate <=> N Acetyl L 2 amino 6 oxopimelate + CoA in the cytosol. apolipoprotein N acyl transferase (EC 2.3.1.-), encoded by ERR2230121.contigs.RAST.CDS.1969.
- 1,2-Diacyl-sn-glycerol (didodecanoyl, n-C12:0) + ATP => ADP + H+ + 1,2-didodecanoyl-sn-glycerol 3-phosphate in the cytosol. diacylglycerol kinase (n-C12:0) (EC 2.7.1.107), encoded by ERR2230121.contigs.RAST.CDS.3073.
- 1,2-Diacyl-sn-glycerol (ditetradecanoyl, n-C14:0) + ATP => ADP + H+ + 1,2-ditetradecanoyl-sn-glycerol 3-phosphate in the cytosol. diacylglycerol kinase (n-C14:0) (EC 2.7.1.107), encoded by ERR2230121.contigs.RAST.CDS.3073.
- 1,2-Diacyl-sn-glycerol (ditetradec-7-enoyl, n-C14:1) + ATP => ADP + H+ + 1,2-ditetradec-7-enoyl-sn-glycerol 3-phosphate in the cytosol. diacylglycerol kinase (n-C14:1) (EC 2.7.1.107), encoded by ERR2230121.contigs.RAST.CDS.3073.
- 1,2-Diacyl-sn-glycerol (dihexadecanoyl, n-C16:0) + ATP => ADP + H+ + 1,2-dihexadecanoyl-sn-glycerol 3-phosphate in the cytosol. diacylglycerol kinase (n-C16:0) (EC 2.7.1.107), encoded by ERR2230121.contigs.RAST.CDS.3073.
- 1,2-Diacyl-sn-glycerol (dihexadec-9-enoyl, n-C16:1) + ATP => ADP + H+ + 1,2-dihexadec-9-enoyl-sn-glycerol 3-phosphate in the cytosol. diacylglycerol kinase (n-C16:1) (EC 2.7.1.107), encoded by ERR2230121.contigs.RAST.CDS.3073.
- 1,2-Diacyl-sn-glycerol (dioctadecanoyl, n-C18:0) + ATP => ADP + H+ + 1,2-dioctadecanoyl-sn-glycerol 3-phosphate in the cytosol. diacylglycerol kinase (n-C18:0) (EC 2.7.1.107), encoded by ERR2230121.contigs.RAST.CDS.3073.
- 1,2-Diacyl-sn-glycerol (dioctadec-11-enoyl, n-C18:1) + ATP => ADP + H+ + 1,2-dioctadec-11-enoyl-sn-glycerol 3-phosphate in the cytosol. diacylglycerol kinase (n-C18:1) (EC 2.7.1.107), encoded by ERR2230121.contigs.RAST.CDS.3073.
- sn-Glycero-3-phosphocholine + H2O => Choline + Glycerol 3-phosphate + H+ in the cytosol. Glycerophosphodiester Phosphodiesterase (Glycerophosphocholine) (EC 3.1.4.2, 3.1.4.46), encoded by ERR2230121.contigs.RAST.CDS.2790 or ERR2230121.contigs.RAST.CDS.2838.
- sn-Glycero-3-phosphoethanolamine + H2O => Ethanolamine + Glycerol 3-phosphate + H+ in the cytosol. Glycerophosphodiester phosphodiesterase (Glycerophosphoethanolamine) (EC 3.1.4.46), encoded by ERR2230121.contigs.RAST.CDS.2790 or ERR2230121.contigs.RAST.CDS.2838.
- Glycerophosphoglycerol + H2O => Glycerol 3-phosphate + Glycerol + H+ in the cytosol. Glycerophosphodiester phosphodiesterase (Glycerophosphoglycerol) (EC 3.1.4.46), encoded by ERR2230121.contigs.RAST.CDS.2838 or ERR2230121.contigs.RAST.CDS.2790.
- 1,2-Dianteisoheptadecanoyl-sn-glycerol + ATP => ADP + H+ + 1,2-dianteisoheptadecanoyl-sn-glycerol 3-phosphate (14-methyl-hexadecanoyl, anteiso-C17) in the cytosol. anteisoheptadecanoyl-Diacylglycerol kinase (EC 2.7.1.107), encoded by ERR2230121.contigs.RAST.CDS.3073.
- 1,2-Dianteisopentadecanoyl-sn-glycerol + ATP => ADP + H+ + 1,2-dianteisopentadecanoyl-sn-glycerol 3-phosphate (12-methyl-tetradecanoyl, anteiso-C15) in the cytosol. anteisopentadecanoyl-Diacylglycerol kinase (EC 2.7.1.107), encoded by ERR2230121.contigs.RAST.CDS.3073.
- 1,2-Diisoheptadecanoyl-sn-glycerol + ATP => ADP + H+ + 1,2-diisoheptadecanoyl-sn-glycerol 3-phosphate (15-methyl-hexadecanoyl, iso-C17) in the cytosol. isoheptadecanoyl-Diacylglycerol kinase (EC 2.7.1.107), encoded by ERR2230121.contigs.RAST.CDS.3073.
- 1,2-Diisohexadecanoyl-sn-glycerol + ATP => ADP + H+ + 1,2-diisohexadecanoyl-sn-glycerol 3-phosphate (14-methyl-pentadecanoyl, iso-C16) in the cytosol. isohexadecanoyl-Diacylglycerol kinase (EC 2.7.1.107), encoded by ERR2230121.contigs.RAST.CDS.3073.
- 1,2-Diisopentadecanoyl-sn-glycerol + ATP => ADP + H+ + 1,2-diisopentadecanoyl-sn-glycerol 3-phosphate (13-methyl-tetradecanoyl, iso-C15) in the cytosol. isopentadecanoyl-Diacylglycerol kinase (EC 2.7.1.107), encoded by ERR2230121.contigs.RAST.CDS.3073.
- 1,2-Diisotetradecanoyl-sn-glycerol + ATP => ADP + H+ + 1,2-diisotetradecanoyl-sn-glycerol 3-phosphate (12-methyl-tridecanoyl, iso-C14) in the cytosol. isotetradecanoyl-Diacylglycerol kinase (EC 2.7.1.107), encoded by ERR2230121.contigs.RAST.CDS.3073.

Genes: ERR2230121.contigs.RAST.CDS.2235, ERR2230121.contigs.RAST.CDS.1447, ERR2230121.contigs.RAST.CDS.1149, ERR2230121.contigs.RAST.CDS.1969, ERR2230121.contigs.RAST.CDS.1295, ERR2230121.contigs.RAST.CDS.3015, ERR2230121.contigs.RAST.CDS.3073, ERR2230121.contigs.RAST.CDS.2739, ERR2230121.contigs.RAST.CDS.556, ERR2230121.contigs.RAST.CDS.2482, ERR2230121.contigs.RAST.CDS.3027, ERR2230121.contigs.RAST.CDS.2156, ERR2230121.contigs.RAST.CDS.944, ERR2230121.contigs.RAST.CDS.3093, ERR2230121.contigs.RAST.CDS.3092, ERR2230121.contigs.RAST.CDS.943, ERR2230121.contigs.RAST.CDS.2790, ERR2230121.contigs.RAST.CDS.2838, ERR2230121.contigs.RAST.CDS.948, ERR2230121.contigs.RAST.CDS.1691

Subsystem: Glycerophospholipid metabolism